Folate metabolism in Achromobacter xylosoxidans A8
Subsystem of AGORA 1.03 Achromobacter xylosoxidans A8, a genome-scale metabolic model of Achromobacter xylosoxidans A8. It holds 29 reactions and 24 genes.

- chorismate + L-glutamine → 4-amino-4-deoxychorismate + L-glutamate(1-) in the cytosol. 4-amino-4-deoxychorismate synthase (EC 2.6.1.85), encoded by 762376.5.peg.338 or 762376.5.peg.943.
- 4-amino-4-deoxychorismate → 4-Aminobenzoate + proton + pyruvate in the cytosol. 4-aminobenzoate synthase (EC 4.1.3.38), encoded by 762376.5.peg.338 or 762376.5.peg.943.
- 2-Amino-4-hydroxy-6-hydroxymethyl-7,8-dihydropteridine + 4-Aminobenzoate → Dihydropteroate + Water in the cytosol. dihydropteroate synthase, encoded by g.3268.peg.4447.
- ATP + Dihydropteroate + L-glutamate(1-) → ADP + 7,8-Dihydrofolate + proton + hydrogenphosphate in the cytosol. dihydrofolate synthase (EC 6.3.2.12, 6.3.2.17), encoded by 762376.5.peg.2803.
- 7,8-Dihydrofolate + Nicotinamide adenine dinucleotide phosphate ⇌ Folate + Nicotinamide adenine dinucleotide phosphate - reduced in the cytosol. dihydrofolate reductase, encoded by g.3268.peg.5821.
- 7,8-Dihydrofolate + proton + Nicotinamide adenine dinucleotide phosphate - reduced ⇌ Nicotinamide adenine dinucleotide phosphate + 5,6,7,8-Tetrahydrofolate in the cytosol. Dihydrofolate Reductase (EC 1.5.1.3), encoded by 762376.5.peg.1011 or 762376.5.peg.5630.
- ATP + 4 L-glutamate(1-) + 5,6,7,8-Tetrahydrofolate → pentaglutamyl folate (THF) + ADP + 3 Water + proton + hydrogenphosphate in the cytosol. Folylpolyglutamate Synthetase, encoded by 762376.5.peg.2803.
- ATP + L-glutamate(1-) + 5,6,7,8-Tetrahydrofolate → ADP + proton + hydrogenphosphate + Tetrahydrofolyl-[Glu](2) in the cytosol. TetrahydrofolateL-glutamate gamma-ligase (ADP-forming) (EC 6.3.2.17), encoded by (g.3268.peg.2860) and (g.3268.peg.2860).
- 5-Formiminotetrahydrofolate + L-glutamate(1-) ⇌ N-Formimidoyl-L-glutamate + proton + 5,6,7,8-Tetrahydrofolate in the cytosol. Glutamate formiminotransferase (EC 2.1.2.5) @ Glutamate formyltransferase, encoded by g.3268.peg.5195.
- Glycine + Nicotinamide adenine dinucleotide + 5,6,7,8-Tetrahydrofolate → carbon dioxide + 5,10-Methylenetetrahydrofolate + Nicotinamide adenine dinucleotide - reduced + Ammonium in the cytosol. Glycine Cleavage System (EC 1.4.4.2, 1.8.1.4, 2.1.2.10), encoded by g.3268.peg.3646.
- 5-Methyltetrahydrofolate + Nicotinamide adenine dinucleotide phosphate ⇌ 2 proton + 5,10-Methylenetetrahydrofolate + Nicotinamide adenine dinucleotide phosphate - reduced in the cytosol. methylenetetrahydrofolate reductase NADPH2, encoded by g.3268.peg.5838.
- 5,10-Methylenetetrahydrofolate + Nicotinamide adenine dinucleotide phosphate ⇌ 5,10-Methenyltetrahydrofolate + Nicotinamide adenine dinucleotide phosphate - reduced in the cytosol. Methylenetetrahydrofolate Dehydrogenase (NADP) (EC 1.5.1.5), encoded by (g.3268.peg.1927) and (g.3268.peg.1927).
- 5-formyltetrahydrofolate(2-) + proton ⇌ Water + 5,10-Methenyltetrahydrofolate in the cytosol. aminomethyltransferase, encoded by g.3268.peg.3646.
- Water + 5,10-Methenyltetrahydrofolate ⇌ 10-Formyltetrahydrofolate + proton in the cytosol. Methenyltetrahydrofolate Cyclohydrolase (EC 1.5.1.15, 3.5.4.9), encoded by ((g.3268.peg.1927) and (g.3268.peg.1927)) or ((g.3268.peg.289 or g.3268.peg.216)).
- 10-Formyltetrahydrofolate + ATP + 4 L-glutamate(1-) → 10-formyltetrahydrofolate-[Glu](5) + ADP + 3 Water + proton + hydrogenphosphate in the cytosol. Folylpolyglutamate Synthetase (10Fthf), encoded by (g.3268.peg.2860) and (g.3268.peg.2860).
- 10-Formyltetrahydrofolate + Water → Formate + proton + 5,6,7,8-Tetrahydrofolate in the cytosol. formyltetrahydrofolate deformylase (EC 3.5.1.10), encoded by g.3268.peg.6476.
- 5-Methyltetrahydrofolate + Nicotinamide adenine dinucleotide ⇌ 2 proton + 5,10-Methylenetetrahydrofolate + Nicotinamide adenine dinucleotide - reduced in the cytosol. 5-Methyltetrahydrofolate:NAD+ Oxidoreductase / Ec:1.5.1.20, encoded by g.3268.peg.5838.
- 4-Aminobenzoate + 6-hydroxymethyl-dihydropterin pyrophosphate → Dihydropteroate + Diphosphate in the cytosol. dihydropteroate synthase (EC 2.5.1.15), encoded by 762376.5.peg.4981.
- 2-Amino-4-hydroxy-6-hydroxymethyl-7,8-dihydropteridine diphosphate + 4-Aminobenzoate → Dihydropteroate + Diphosphate in the cytosol. dihydropteroate synthase (EC 2.5.1.15), encoded by g.3268.peg.4447.
- 7,8-dihydroneopterin 3-triphosphate(4-) + 3 Water → Dihydroneopterin + 2 proton + 3 hydrogenphosphate in the cytosol. alkaline phosphatase (Dihydroneopterin) (EC 3.1.3.1), encoded by g.3268.peg.1906.
- Dihydroneopterin → 2-Amino-4-hydroxy-6-hydroxymethyl-7,8-dihydropteridine + glycolaldehyde in the cytosol. dihydroneopterin aldolase, encoded by g.3268.peg.2888.
- 2-Amino-4-hydroxy-6-hydroxymethyl-7,8-dihydropteridine + ATP → 2-Amino-4-hydroxy-6-hydroxymethyl-7,8-dihydropteridine diphosphate + AMP + proton in the cytosol. 2-amino-4-hydroxy-6-hydroxymethyldihydropteridine diphosphokinase, encoded by g.3268.peg.6207.
- Dihydroneopterin → 6-hydroxymethyl dihydropterin + glycolaldehyde in the cytosol. dihydroneopterin aldolase, encoded by 762376.5.peg.349.
- 6-hydroxymethyl dihydropterin + ATP → 6-hydroxymethyl-dihydropterin pyrophosphate + AMP + proton in the cytosol. 6-hydroxymethyl-dihydropterin pyrophosphokinase (EC 2.7.6.3), encoded by 762376.5.peg.903.
- 5-formyltetrahydrofolate(2-) + ATP → ADP + 5,10-Methenyltetrahydrofolate + hydrogenphosphate in the cytosol. 5-Formethyltetrahydrofolate Cyclo-Ligase (EC 6.3.3.2), encoded by g.3268.peg.5521.
- GTP + Water → Formamidopyrimidine nucleoside triphosphate in the cytosol. GTP 7, 8-8, 9-Dihydrolase (EC 3.5.4.16), encoded by ((g.3268.peg.2109)) or ((g.3268.peg.617)).
- Formamidopyrimidine nucleoside triphosphate + Water → 2,5-Diaminopyrimidine nucleoside triphosphate + Formate + proton in the cytosol. Formamidopyrimidine Nucleoside Triphosphate 7, 8-8, 9-Dihydrolase (EC 3.5.4.16), encoded by ((g.3268.peg.2109)) or ((g.3268.peg.617)).
- 2,5-Diaminopyrimidine nucleoside triphosphate → 2,5-Diamino-6-(5-triphosphoryl-3,4-trihydroxy-2-oxopentyl)- amino-4-oxopyrimidine in the cytosol. GTP 7, 8-8, 9-Dihydrolase (EC 3.5.4.16), encoded by ((g.3268.peg.2109)) or ((g.3268.peg.617)).
- 7,8-dihydroneopterin 3-triphosphate(4-) + Water → 2,5-Diamino-6-(5-triphosphoryl-3,4-trihydroxy-2-oxopentyl)- amino-4-oxopyrimidine in the cytosol. 2-Amino-4-Hydroxy-6- (Erythro-1, 2, 3-Trihydroxypropyl) Dihydropteridine Triphosphate 7, 8-8, 9-Dihydrolase (EC 3.5.4.16), encoded by ((g.3268.peg.2109)) or ((g.3268.peg.617)).

Genes: 762376.5.peg.338, 762376.5.peg.943, g.3268.peg.1906, g.3268.peg.5821, 762376.5.peg.1011, 762376.5.peg.5630, 762376.5.peg.2803, g.3268.peg.2888, 762376.5.peg.349, g.3268.peg.4447, 762376.5.peg.4981, g.3268.peg.3646, g.3268.peg.2860, g.3268.peg.5521, g.3268.peg.6476, g.3268.peg.5195, g.3268.peg.6207, 762376.5.peg.903, g.3268.peg.5838, g.3268.peg.1927, g.3268.peg.289, g.3268.peg.216, g.3268.peg.2109, g.3268.peg.617